Cardiolipin Biosynthesis CL(10:0/i-12:0/16:0/24:0) (SMP0180221, PW181913)

Organism: Homo sapiens
Category: Metabolite Pathway / Metabolic

Reactions among these elements
1. Dihydroxyacetone phosphate + NADH => Glycerol 3-phosphate + NAD; enzyme: Glycerol-3-phosphate dehydrogenase [NAD(+)], cytoplasmic (GPD1)
2. Decanoyl-CoA + Glycerol 3-phosphate => Coenzyme A + LysoPA(10:0/0:0); enzyme: Glycerol-3-phosphate acyltransferase (GPAM), glycerol-3-phosphate acyltransferase
3. LysoPA(10:0/0:0) + Isododecanoyl-CoA => Coenzyme A + PA(10:0/i-12:0); enzyme: 1-Acyl-sn-glycerol-3-phosphate acyltransferase epsilon

Proteins
Glycerol-3-phosphate dehydrogenase [NAD(+)], cytoplasmic (GPD1, P21695); 1-Acyl-sn-glycerol-3-phosphate acyltransferase epsilon (AGPAT5, Q9NUQ2); Phosphatidate cytidylyltransferase 2 (CDS2, O95674); CDP-diacylglycerol--glycerol-3-phosphate 3-phosphatidyltransferase, mitochondrial (PGS1, Q32NB8); Phosphatidylglycerophosphatase and protein-tyrosine phosphatase 1 (PTPMT1, Q8WUK0); Cardiolipin synthase (CRLS1, Q9UJA2); Glycerol-3-phosphate acyltransferase

Genes in the diagram
GPAM

Metabolites
CDP-DG(16:0/24:0); Coenzyme A; Cytidine monophosphate; Cytidine triphosphate; Decanoyl-CoA; Dihydroxyacetone phosphate; Glycerol 3-phosphate; Hydrogen Ion; Isododecanoyl-CoA; LysoPA(10:0/0:0); NAD; NADH; PA(10:0/i-12:0); PG(16:0/16:0); Phosphate; Pyrophosphate; Water

Summary
Cardiolipin (CL) is an important component of the inner mitochondrial membrane where it constitutes about 20% of the total lipid composition. It is essential for the optimal function of numerous enzymes that are involved in mitochondrial energy metabolism (Wikipedia). Cardiolipin biosynthesis occurs mainly in the mitochondria, but there also exists an alternative synthesis route for CDP-diacylglycerol that takes place in the endoplasmic reticulum. This second route may supplement this pathway. All membrane-localized enzymes are coloured dark green in the image. First, dihydroxyacetone phosphate (or glycerone phosphate) from glycolysis is used by the cytosolic enzyme glycerol-3-phosphate dehydrogenase [NAD(+)] to synthesize sn-glycerol 3-phosphate. Second, the mitochondrial outer membrane enzyme glycerol-3-phosphate acyltransferase esterifies an acyl-group to the sn-1 position of sn-glycerol 3-phosphate to form 1-acyl-sn-glycerol 3-phosphate (lysophosphatidic acid or LPA). Third, the enzyme 1-acyl-sn-glycerol-3-phosphate acyltransferase converts LPA into phosphatidic acid (PA or 1,2-diacyl-sn-glycerol 3-phosphate) by esterifying an acyl-group to the sn-2 position of the glycerol backbone. PA is then transferred to the inner mitochondrial membrane to continue cardiolipin synthesis. Fourth, magnesium-dependent phosphatidate cytidylyltransferase catalyzes the conversion of PA into CDP-diacylglycerol. Fifth, CDP-diacylglycerol--glycerol-3-phosphate 3-phosphatidyltransferase synthesizes phosphatidylglycerophosphate (PGP). Sixth, phosphatidylglycerophosphatase and protein-tyrosine phosphatase dephosphorylates PGP to form phosphatidylglycerol (PG). Last, cardiolipin synthase catalyzes the synthesis of cardiolipin by transferring a phosphatidyl group from a second CDP-diacylglycerol to PG. It requires a divalent metal cation cofactor.

References
PMID 16678169, PMID 21173190, PMID 22409430, PMID 16460752, PMID 24549054, PMID 7772607, PMID 14702039, PMID 17974005